One subsystem of Model Exported from COBRA Toolbox (emilpaulitz/PCM), a genome-scale metabolic model of Arabidopsis thaliana: 3 reactions and 8 genes.

1. NADPH:NAD+ oxidoreductase, EC 1.6.1.1, 1.6.1.2, 1.6.1.3
   Nicotinamide adenine dinucleotide + Nicotinamide adenine dinucleotide phosphate - reduced ⇌ Nicotinamide adenine dinucleotide - reduced + Nicotinamide adenine dinucleotide phosphate  (chloroplast)

2. NADP+ 2'-phosphohydrolase, EC 3.1.3.108
   H2O, water + Nicotinamide adenine dinucleotide phosphate → Nicotinamide adenine dinucleotide + Orthophosphate  (chloroplast)
   Genes: GRMZM5G839422_T01.CDS or GRMZM2G110063_T01.CDS or GRMZM2G110063_T02.CDS
   Note: Evidence and GPR from Uniprot or BRENDA

3. ATP:NADH 2'-phosphotransferase, EC 2.7.1.86
   Adenosine 5-triphosphate + Nicotinamide adenine dinucleotide - reduced → Nicotinamide adenine dinucleotide phosphate - reduced + Adenosine 5-diphosphate + H+, proton  (chloroplast)
   Genes: Potri.001G256100 or Potri.009G051500 or Potri.T085300 or Potri.011G104400 or Potri.T085900
   Note: Evidence and GPR from Uniprot or BRENDA

Genes: GRMZM5G839422_T01.CDS, GRMZM2G110063_T01.CDS, GRMZM2G110063_T02.CDS, Potri.001G256100, Potri.009G051500, Potri.T085300, Potri.011G104400, Potri.T085900

Subsystem: MetaCyc:NAD(P)/NADPH interconversion